A KEGG organism pathway
Organism: Bacillus thuringiensis HD1011 (Prokaryotes > Bacteria > Bacilli > Bacillus)
Projected from a reference pathway through KEGG orthologs, so not all of it need apply to this organism.

## Genes
secDF (BF38_165): export membrane protein secDF [K12257]
secE (BF38_1333): preprotein translocase, SecE subunit [K03073]
secG (BF38_859): preprotein translocase, SecG subunit [K03075]
secY (BF38_1368): preprotein translocase, SecY subunit [K03076]
secY (BF38_3908): preprotein translocase, SecY subunit [K03076]
yajC (BF38_170): preprotein translocase, YajC subunit [K03210]
yidC (BF38_1210): membrane insertase, YidC/Oxa1 family domain protein [K03217]
yidC (BF38_780): membrane insertase, YidC/Oxa1 family domain protein [K03217]
secA (BF38_2131): preprotein translocase, SecA subunit [K03070; EC 7.4.2.8]
secA (BF38_916): preprotein translocase, SecA subunit [K03070; EC 7.4.2.8]
ftsY (BF38_5016): signal recognition particle-docking protein FtsY [K03110]
ffh (BF38_5014): signal recognition particle protein [K03106; EC 3.6.5.4]
tatAd (BF38_3446): sec-independent translocase protein tatAd [K03116]
tatC (BF38_3447): twin arginine-targeting protein translocase TatC [K03118]

This pathway is Bacterial secretion system - Bacillus thuringiensis HD1011.
KEGG pathway btw03070
Class: Environmental Information Processing > Membrane transport

Gram-negative bacteria secrete a wide range of proteins whose functions include biogenesis of organelles, such as pilli and flagella, nutrient acquisition, virulence, and efflux of drugs and other toxins. Six distinct secretion systems have been shown to mediate protein export through the inner and outer membranes of Gram-negative bacteria. These pathways are highly conserved throughout the Gram-negative bacterial species. In Gram-positive bacteria, secreted proteins are commonly translocated across the single membrane by the Sec pathway or the two-arginine (Tat) pathway.
